A KEGG organism pathway
Organism: Rhodoferax sp. BAB1 (Prokaryotes > Bacteria > Betaproteobacteria > Rhodoferax)
Derived from the reference map by orthology, which does not show that the pathway is active here.
Only part of this genome's gene assignments is listed here.

[Reactions]
* Methylphosphonate => alpha-D-Ribose 1-methylphosphonate 5-triphosphate. ATP + Methylphosphonate <=> alpha-D-Ribose 1-methylphosphonate 5-triphosphate + Adenine (R10185, EC 2.7.8.37). Catalysed by alpha-D-ribose 1-methylphosphonate 5-triphosphate synthase subunit PhnL: phnL (HTY51_14985); alpha-D-ribose 1-methylphosphonate 5-triphosphate synthase subunit PhnH: phnH (HTY51_15010); alpha-D-ribose 1-methylphosphonate 5-triphosphate synthase subunit PhnG: phnG (HTY51_15015).

This pathway is Phosphonate and phosphinate metabolism - Rhodoferax sp. BAB1.
KEGG pathway rhob00440
Class: Metabolism > Metabolism of other amino acids
